Path2Models BMID000000141667: Vitamin B6 metabolism
Organism: Dickeya dadantii (strain Ech586)
18 reactions and 18 genes.
The model assigns no subsystems; reactions are grouped by the KEGG pathway of their KEGG reaction, so a group may be only a fragment of its pathway. Arrows are two-way because the pipeline did not curate directions.

- H2O + pyridoxamine 5'-phosphate(1-) + dioxygen ⇌ NH4(+) + pyridoxal 5'-phosphate + hydrogen peroxide in the intracellular. Pyridoxamine-5'-phosphate:oxygen oxidoreductase (deaminating) (EC 1.4.3.5), encoded by Dd586_1677 or MetaCyc_GHDW_1723_MONOMER.
- H2O + dioxygen + pyridoxaminium(1+) ⇌ NH4(+) + hydrogen peroxide + pyridoxal in the intracellular. Pyridoxamine:oxygen oxidoreductase (deaminating) (EC 1.4.3.5), encoded by Dd586_1677.
- H(+) + pyridoxal 5'-phosphate + ADP ⇌ ATP + pyridoxal in the intracellular. ATP:pyridoxal 5'-phosphotransferase (EC 2.7.1.35), encoded by Dd586_1679 or MetaCyc_GHDW_1725_MONOMER.
- dioxygen + pyridoxine ⇌ hydrogen peroxide + pyridoxal in the intracellular. Pyridoxine:oxygen oxidoreductase (deaminating) (EC 1.1.3.12, 1.4.3.5), encoded by Dd586_1677.
- H(+) + pyridoxal + NADPH ⇌ pyridoxine + NADP(+) in the intracellular. Pyridoxine:NADP+ 4-oxidoreductase (EC 1.1.1.65), encoded by Dd586_1677.
- H(+) + pyridoxine 5'-phosphate(2-) + ADP ⇌ ATP + pyridoxine in the intracellular. ATP:pyridoxine 5'-phosphotransferase (EC 2.7.1.-, 2.7.1.35), encoded by Dd586_1679.
- H2O + pyridoxine 5'-phosphate(2-) ⇌ pyridoxine + phosphate in the intracellular. pyridoxine-5'-phosphate phosphohydrolase (EC 3.1.3.74), encoded by Dd586_1679.
- pyridoxal + phosphate ⇌ pyridoxal 5'-phosphate + H2O in the intracellular. pyridoxal-5'-phosphate phosphohydrolase (EC 3.1.3.74), encoded by Dd586_1679.
- dioxygen + pyridoxine 5'-phosphate(2-) ⇌ pyridoxal 5'-phosphate + hydrogen peroxide in the intracellular. Pyridoxine 5-phosphate:oxygen oxidoreductase (EC 1.4.3.5), encoded by Dd586_1677 or MetaCyc_GHDW_1723_MONOMER.
- H(+) + pyridoxamine 5'-phosphate(1-) + ADP ⇌ ATP + pyridoxaminium(1+) in the intracellular. ATP:pyridoxal 5'-phosphotransferase (EC 2.7.1.35), encoded by Dd586_1679 or MetaCyc_GHDW_1725_MONOMER.
- H2O + pyridoxamine 5'-phosphate(1-) ⇌ pyridoxaminium(1+) + phosphate in the intracellular. pyridoxamine-5'-phosphate phosphohydrolase (EC 3.1.3.74), encoded by Dd586_1679.
- H(+) + 2 H2O + pyridoxine 5'-phosphate(2-) + phosphate ⇌ 3-ammonio-2-oxopropyl phosphate(1-) + 1-deoxy-D-xylulose 5-phosphate(2-) in the intracellular. pyridoxine 5'-phosphate synthase (EC 2.6.99.2), encoded by Dd586_3103 or MetaCyc_GHDW_3159_MONOMER.
- 2 H(+) + (2S)-2-amino-3-oxo-4-(phosphonatooxy)butanoate ⇌ 3-ammonio-2-oxopropyl phosphate(1-) + CO(2) in the intracellular. R07406 (EC 1.1.1.262), no gene assigned.
- H2O + 4-(phosphonooxy)-L-threonine ⇌ 4-hydroxy-L-threonine + phosphate in the intracellular. O-Phospho-4-hydroxy-L-threonine phospho-lyase (adding water) (EC 4.2.3.1), encoded by Dd586_3601.
- 2 H(+) + NADH(2-) + (2S)-2-amino-3-oxo-4-(phosphonatooxy)butanoate ⇌ 4-(phosphonooxy)-L-threonine + NAD(+) in the intracellular. NAD-dependent threonine 4-phosphate dehydrogenase (EC 1.1.1.262), encoded by Dd586_3493 or Dd586_3572 or MetaCyc_GHDW_3573_MONOMER or MetaCyc_GHDW_3652_MONOMER.
- H(+) + NADH(2-) + (R)-3-hydroxy-2-oxo-4-(phosphonatoooxy)butanoate ⇌ 4-O-phosphonato-D-erythronate(3-) + NAD(+) in the intracellular. 4-phospho-D-erythronate:NAD+ 2-oxidoreductase (EC 1.1.1.290), encoded by Dd586_2775 or MetaCyc_GHDW_2827_MONOMER.
- H2O + D-erythrose 4-phosphate(2-) + NAD(+) ⇌ 2 H(+) + NADH(2-) + 4-O-phosphonato-D-erythronate(3-) in the intracellular. D-erythrose 4-phosphate:NAD+ oxidoreductase (EC 1.2.1.72), encoded by Dd586_3624 or MetaCyc_GHDW_3704_MONOMER.
- 2-oxoglutarate + 4-(phosphonooxy)-L-threonine ⇌ (R)-3-hydroxy-2-oxo-4-(phosphonatoooxy)butanoate + L-glutamate in the intracellular. O-Phospho-4-hydroxy-L-threonine:2-oxoglutarate aminotransferase (EC 2.6.1.52), encoded by Dd586_0021 or Dd586_2282 or MetaCyc_GHDW_2330_MONOMER.

Genes: Dd586_1677, MetaCyc_GHDW_1723_MONOMER, Dd586_1679, MetaCyc_GHDW_1725_MONOMER, Dd586_3601, Dd586_3493, Dd586_3572, MetaCyc_GHDW_3573_MONOMER, MetaCyc_GHDW_3652_MONOMER, Dd586_0021, Dd586_2282, MetaCyc_GHDW_2330_MONOMER, Dd586_2775, MetaCyc_GHDW_2827_MONOMER, Dd586_3624, MetaCyc_GHDW_3704_MONOMER, Dd586_3103, MetaCyc_GHDW_3159_MONOMER